Reactions with no subsystem in an organism or community that the file does not name (part 2 of 5)
Subsystem of model_updatedBiggDatabase (BioSystemsUM/bit-analysis), a genome-scale metabolic model of an organism or community that the file does not name. It holds 699 reactions and 354 genes.

138. acon C c+h2o c⇌icit c (ACONTb__cytop), EC 4.2.1.3
   acon C c Cis-Aconitate + h2o c H2O H2O ⇌ icit c Isocitrate  (cytosol)
   Genes: NP_216135

139. icit c→glx c+succ c (ICL__cytop), EC 4.1.3.1
   icit c Isocitrate → succ c Succinate + glx c Glyoxylate  (cytosol)
   Genes: NP_215796

140. glx c+h c+nadph c→glyclt c+nadp c (GLYCLTDy__cytop), EC 1.1.1.79
   h c H+ + nadph c Nicotinamide adenine dinucleotide phosphate - reduced + glx c Glyoxylate → nadp c Nicotinamide adenine dinucleotide phosphate + glyclt c Glycolate C2H3O3  (cytosol)
   Genes: NP_216922

141. 3opalmACP c+h c+nadph c⇌3hpalmACP c+nadp c (3OAR160__cytop), EC 1.1.1.100, 2.3.1.86, 2.3.1.85
   h c H+ + nadph c Nicotinamide adenine dinucleotide phosphate - reduced + 3opalmACP c 3-Oxohexadecanoyl-[acyl-carrier protein] ⇌ 3hpalmACP c R-3-hydroxypalmitoyl-[acyl-carrier protein] + nadp c Nicotinamide adenine dinucleotide phosphate  (cytosol)
   Genes: NP_218265 or YP_177938 or NP_216962 or NP_216660 or NP_217226 or NP_215662 or NP_216808 or NP_218440 or NP_215955 or NP_218041

142. h2o c+nadp c→nad c+pi c (NADPPPS__cytop), EC 3.1.3.2, 3.1.3.1
   nadp c Nicotinamide adenine dinucleotide phosphate + h2o c H2O H2O → pi c Phosphate + nad c Nicotinamide adenine dinucleotide  (cytosol)

143. nad c+pdx5p c→h c+nadh c+pydx5p c (PDX5PO2__cytop)
   nad c Nicotinamide adenine dinucleotide + pdx5p c Pyridoxine 5'-phosphate → pydx5p c Pyridoxal 5'-phosphate + h c H+ + nadh c Nicotinamide adenine dinucleotide - reduced  (cytosol)

144. 3sala c+2.0h c→ala L c+so2 c (CYSSADS__cytop), EC 4.1.1.12, 4.4.1.1
   2 h c H+ + 3sala c 3-Sulfino-L-alanine → ala L c L-Alanine + so2 c Sulfur dioxide  (cytosol)
   Genes: NP_217988

145. ala L c+atp c+trnaala c→alatrna c+amp c+ppi c (ALATRS__cytop), EC 6.1.1.7
   trnaala c TRNA(Ala) + ala L c L-Alanine + atp c ATP C10H12N5O13P3 → amp c AMP C10H12N5O7P + alatrna c L-Alanyl-tRNA(Ala) + ppi c Diphosphate  (cytosol)
   Genes: NP_214528

146. 0.748399alatrna c+0.130805argtrna c+0.272689asntrna c+0.374015asptrna c+0.017197cystrna c+0.200228glntrna c+0.256058glutrna c+1.498961glytrna c+0.067143histrna c+0.087361iletrna c+0.206491leutrna c+0.311404lystrna c+0.104726mettrna c+0.13874phetrna c+0.256971protrna c+0.317225sertrna c+0.349831thrtrna c+0.087887trptrna c+0.040246tyrtrna c+0.284577valtrna c→0.748399trnaala c+0.130805trnaarg c+0.272689trnaasn c+0.374015trnaasp c+0.017197trnacys c+0.200228trnagln c+0.256058trnaglu c+1.498961trnagly c+0.067143trnahis c+0.087361trnaile c+0.206491trnaleu c+0.311404trnalys c+0.104726trnamet c+0.13874trnaphe c+0.256971trnapro c+0.317225trnaser c+0.349831trnathr c+0.087887trnatrp c+0.040246trnatyr c+0.284577trnaval c+peptide c (PEPTIDEsyn__cytop)
   0.017197 cystrna c L-Cysteinyl-tRNA(Cys) + 0.284577 valtrna c L-Valyl-tRNA(Val) + 0.374015 asptrna c L-Aspartyl-tRNA(Asp) + 0.130805 argtrna c L-Arginyl-tRNA(Arg) + 0.13874 phetrna c L-Phenylalanyl-tRNA(Phe) + 1.49896 glytrna c Glycyl-tRNA(Gly) + 0.200228 glntrna c L-Glutaminyl-tRNA(Gln) + 0.256058 glutrna c L-Glutamyl-tRNA(Glu) + 0.272689 asntrna c L-Asparaginyl-tRNA(Asn) + 0.256971 protrna c L-Prolyl-tRNA(Pro) + 0.748399 alatrna c L-Alanyl-tRNA(Ala) + 0.206491 leutrna c L-Leucyl-tRNA(Leu) + 0.087361 iletrna c L-Isoleucyl-tRNA(Ile) + 0.317225 sertrna c L-Seryl-tRNA(Ser) + 0.040246 tyrtrna c L-Tyrosyl-tRNA(Tyr) + 0.349831 thrtrna c L-Threonyl-tRNA(Thr) + 0.311404 lystrna c L-Lysine-tRNA (Lys) + 0.104726 mettrna c L-Methionyl-tRNA (Met) + 0.087887 trptrna c L-Tryptophanyl-tRNA(Trp) + 0.067143 histrna c L-Histidyl-tRNA(His) → 0.130805 trnaarg c TRNA(Arg) + 0.256058 trnaglu c TRNA (Glu) + 0.040246 trnatyr c TRNA(Tyr) + 0.284577 trnaval c TRNA(Val) + 0.272689 trnaasn c TRNA Asn C10H17O10PR2 + 0.311404 trnalys c TRNA(Lys) + 0.13874 trnaphe c TRNA(Phe) + 0.748399 trnaala c TRNA(Ala) + 0.067143 trnahis c TRNA(His) + 0.087361 trnaile c TRNA(Ile) + 0.374015 trnaasp c TRNA(Asp) + 0.206491 trnaleu c TRNA(Leu) + 1.49896 trnagly c TRNA(Gly) + 0.349831 trnathr c TRNA(Thr) + 0.087887 trnatrp c TRNA(Trp) + 0.017197 trnacys c TRNA(Cys) + 0.256971 trnapro c TRNA(Pro) + 0.317225 trnaser c TRNA(Ser) + peptide_c_TRNA charged with amino acids for peptide synthesis + 0.200228 trnagln c TRNA(Gln) + 0.104726 trnamet c TRNA(Met)  (cytosol)

147. asp L c+atp c+trnaasp c→amp c+asptrna c+ppi c (ASPTRS__cytop), EC 6.1.1.12, 6.1.1.23
   trnaasp c TRNA(Asp) + asp L c L-Aspartate + atp c ATP C10H12N5O13P3 → amp c AMP C10H12N5O7P + asptrna c L-Aspartyl-tRNA(Asp) + ppi c Diphosphate  (cytosol)
   Genes: YP_177783

148. 0.087alatrna c+0.042argtrna c+0.047asntrna c+0.047asptrna c+0.306atp c+0.049cystrna c+0.055glntrna c+0.055glutrna c+0.059glytrna c+2.0gtp c+2.307h2o c+0.018histrna c+0.058iletrna c+0.088leutrna c+0.056lystrna c+0.02mettrna c+0.04phetrna c+0.043protrna c+0.059sertrna c+0.066thrtrna c+0.008trptrna c+0.03tyrtrna c+0.073valtrna c→0.306adp c+2.0gdp c+2.306h c+2.306pi c+0.087trnaala c+0.042trnaarg c+0.047trnaasn c+0.047trnaasp c+0.049trnacys c+0.055trnagln c+0.055trnaglu c+0.059trnagly c+0.018trnahis c+0.058trnaile c+0.088trnaleu c+0.056trnalys c+0.02trnamet c+0.04trnaphe c+0.043trnapro c+0.059trnaser c+0.066trnathr c+0.008trnatrp c+0.03trnatyr c+0.073trnaval c+0.001PROT LLA v3 c (PROTS_LLA_v3__cytop)
   0.049 cystrna c L-Cysteinyl-tRNA(Cys) + 0.073 valtrna c L-Valyl-tRNA(Val) + 0.047 asptrna c L-Aspartyl-tRNA(Asp) + 0.042 argtrna c L-Arginyl-tRNA(Arg) + 0.04 phetrna c L-Phenylalanyl-tRNA(Phe) + 0.059 glytrna c Glycyl-tRNA(Gly) + 0.055 glntrna c L-Glutaminyl-tRNA(Gln) + 2.307 h2o c H2O H2O + 0.055 glutrna c L-Glutamyl-tRNA(Glu) + 0.047 asntrna c L-Asparaginyl-tRNA(Asn) + 0.043 protrna c L-Prolyl-tRNA(Pro) + 0.087 alatrna c L-Alanyl-tRNA(Ala) + 0.088 leutrna c L-Leucyl-tRNA(Leu) + 0.058 iletrna c L-Isoleucyl-tRNA(Ile) + 0.059 sertrna c L-Seryl-tRNA(Ser) + 0.03 tyrtrna c L-Tyrosyl-tRNA(Tyr) + 0.066 thrtrna c L-Threonyl-tRNA(Thr) + 0.056 lystrna c L-Lysine-tRNA (Lys) + 0.02 mettrna c L-Methionyl-tRNA (Met) + 0.008 trptrna c L-Tryptophanyl-tRNA(Trp) + 0.306 atp c ATP C10H12N5O13P3 + 2 gtp c GTP C10H12N5O14P3 + 0.018 histrna c L-Histidyl-tRNA(His) → 0.042 trnaarg c TRNA(Arg) + 0.306 adp c ADP C10H12N5O10P2 + 0.047 trnaasn c TRNA Asn C10H17O10PR2 + 0.04 trnaphe c TRNA(Phe) + 0.018 trnahis c TRNA(His) + 0.058 trnaile c TRNA(Ile) + 0.059 trnagly c TRNA(Gly) + 0.001 PROT LLA v3 c Protein for biomass lactis specific v3 + 0.049 trnacys c TRNA(Cys) + 0.02 trnamet c TRNA(Met) + 2.306 pi c Phosphate + 0.055 trnaglu c TRNA (Glu) + 0.03 trnatyr c TRNA(Tyr) + 2.306 h c H+ + 0.073 trnaval c TRNA(Val) + 0.056 trnalys c TRNA(Lys) + 0.087 trnaala c TRNA(Ala) + 0.047 trnaasp c TRNA(Asp) + 0.088 trnaleu c TRNA(Leu) + 0.066 trnathr c TRNA(Thr) + 0.008 trnatrp c TRNA(Trp) + 0.043 trnapro c TRNA(Pro) + 2 gdp c GDP C10H12N5O11P2 + 0.059 trnaser c TRNA(Ser) + 0.055 trnagln c TRNA(Gln)  (cytosol)

149. 2dmmq8 c+h c+nadh c→2dmmql8 c+nad c (NADH9__cytop)
   h c H+ + nadh c Nicotinamide adenine dinucleotide - reduced + 2dmmq8 c 2-Demethylmenaquinone 8 → 2dmmql8 c 2-Demethylmenaquinol 8 + nad c Nicotinamide adenine dinucleotide  (cytosol)
   Genes: NP_215950 or NP_217190

150. 2dmmql8 c+amet c→ahcys c+h c+mql8 c (AMMQLT8__cytop), EC 2.1.1.163
   2dmmql8 c 2-Demethylmenaquinol 8 + amet c S-Adenosyl-L-methionine → ahcys c S-Adenosyl-L-homocysteine + mql8 c Menaquinol 8 + h c H+  (cytosol)
   Genes: NP_216920

151. 4ppcys c+h c→co2 c+pan4p c (PPCDC__cytop), EC 4.1.1.36
   h c H+ + 4ppcys c N-((R)-4-Phosphopantothenoyl)-L-cysteine → pan4p c Pantetheine 4'-phosphate + co2 c CO2 CO2  (cytosol)
   Genes: NP_217944

152. atp c+h c+pan4p c→dpcoa c+ppi c (PTPATi__cytop), EC 2.7.7.3
   pan4p c Pantetheine 4'-phosphate + h c H+ + atp c ATP C10H12N5O13P3 → ppi c Diphosphate + dpcoa c Dephospho-CoA  (cytosol)
   Genes: NP_218399

153. h c+nadh c+tpalm2eACP c→nad c+palmACP c (EAR160x__cytop), EC 1.3.1.9
   h c H+ + nadh c Nicotinamide adenine dinucleotide - reduced + tpalm2eACP c Trans-Hexadec-2-enoyl-[acyl-carrier protein] → nad c Nicotinamide adenine dinucleotide + palmACP c Palmitoyl-ACP (n-C16:0ACP)  (cytosol)
   Genes: YP_177674

154. h2o c+imp c+nad c→h c+nadh c+xmp c (IMPD__cytop), EC 1.1.1.205
   imp c IMP C10H11N4O8P + nad c Nicotinamide adenine dinucleotide + h2o c H2O H2O → h c H+ + nadh c Nicotinamide adenine dinucleotide - reduced + xmp c Xanthosine 5'-phosphate  (cytosol)
   Genes: NP_218157 or NP_215693

155. h c+mthgxl c+nadph c→acetol c+nadp c (ALR2__cytop)
   mthgxl c Methylglyoxal + h c H+ + nadph c Nicotinamide adenine dinucleotide phosphate - reduced → nadp c Nicotinamide adenine dinucleotide phosphate + acetol c Acetol cytosol  (cytosol)
   Genes: YP_177873

156. nadp c+dtdp6dm c⇌dtdp4d6dm c+h c+nadph c (TDPDRR_1__cytop)
   nadp c Nicotinamide adenine dinucleotide phosphate + dtdp6dm c DTDP 6 deoxy L mannose ⇌ dtdp4d6dm c DTDP-4-dehydro-6-deoxy-L-mannose + h c H+ + nadph c Nicotinamide adenine dinucleotide phosphate - reduced  (cytosol)
   Genes: NP_217749

157. h c+hpyr c+nadph c→glyc R c+nadp c (HPYRRy__cytop), EC 1.1.1.79, 1.1.1.81
   h c H+ + nadph c Nicotinamide adenine dinucleotide phosphate - reduced + hpyr c Hydroxypyruvate → glyc R c (R)-Glycerate + nadp c Nicotinamide adenine dinucleotide phosphate  (cytosol)
   Genes: NP_216922

158. atp c+glyc R c→2pg c+adp c+h c (GLYCK2__cytop), EC 2.7.1.165, 2.7.1.31
   glyc R c (R)-Glycerate + atp c ATP C10H12N5O13P3 → adp c ADP C10H12N5O10P2 + h c H+ + 2pg c D-Glycerate 2-phosphate  (cytosol)
   Genes: NP_217216

159. 2pg c⇌h2o c+pep c (ENO__cytop), EC 4.2.1.11
   2pg c D-Glycerate 2-phosphate ⇌ pep c Phosphoenolpyruvate + h2o c H2O H2O  (cytosol)
   Genes: NP_215056

160. pep c+uacgam c→pi c+uaccg c (UAGCVT__cytop), EC 2.5.1.7
   uacgam c UDP-N-acetyl-D-glucosamine + pep c Phosphoenolpyruvate → pi c Phosphate + uaccg c UDP-N-acetyl-3-O-(1-carboxyvinyl)-D-glucosamine  (cytosol)
   Genes: NP_214611

161. duri c+pi c⇌2dr1p c+ura c (DURIPP__cytop), EC 2.4.2.1, 2.4.2.2, 2.4.2.3, 2.4.2.4
   pi c Phosphate + duri c Deoxyuridine ⇌ ura c Uracil + 2dr1p c 2-Deoxy-D-ribose 1-phosphate  (cytosol)
   Genes: NP_217195

162. pi c+thymd c⇌2dr1p c+thym c (TMDPP__cytop), EC 2.4.2.2, 2.4.2.4
   pi c Phosphate + thymd c Thymidine C10H14N2O5 ⇌ thym c Thymine C5H6N2O2 + 2dr1p c 2-Deoxy-D-ribose 1-phosphate  (cytosol)
   Genes: NP_217195

163. r5p c+ura c→h2o c+psd5p c (YUMPS_copy1__cytop)
   r5p c Alpha-D-Ribose 5-phosphate + ura c Uracil → psd5p c Pseudouridine 5 phosphate C9H11N2O9P + h2o c H2O H2O  (cytosol)
   Genes: NP_216999 or NP_214859

164. r5p c+ura c⇌h2o c+psd5p c (YUMPS_copy2__cytop)
   r5p c Alpha-D-Ribose 5-phosphate + ura c Uracil ⇌ psd5p c Pseudouridine 5 phosphate C9H11N2O9P + h2o c H2O H2O  (cytosol)
   Genes: NP_216999 or NP_214859

165. prpp c+ura c→ppi c+ump c (UPPRT__cytop), EC 2.4.2.9
   ura c Uracil + prpp c 5-Phospho-alpha-D-ribose 1-diphosphate → ppi c Diphosphate + ump c UMP C9H11N2O9P  (cytosol)
   Genes: NP_215703

166. 4.0h2o c+2.0udpg c+udpgal c+dtdp6dm c⇌dtdp c+5.0h c+2.0udp c+ump c+CPS LLA c (CPSS_LLA__cytop)
   udpgal c UDPgalactose + 2 udpg c UDPglucose + 4 h2o c H2O H2O + dtdp6dm c DTDP 6 deoxy L mannose ⇌ 5 h c H+ + dtdp c DTDP C10H13N2O11P2 + 2 udp c UDP C9H11N2O12P2 + ump c UMP C9H11N2O9P + CPS LLA c Polysaccharide units Lactis specific  (cytosol)

167. atp c+dtdp c⇌adp c+dttp c (NDPK4__cytop), EC 2.7.4.6
   dtdp c DTDP C10H13N2O11P2 + atp c ATP C10H12N5O13P3 ⇌ adp c ADP C10H12N5O10P2 + dttp c DTTP C10H13N2O14P3  (cytosol)
   Genes: NP_215477

168. 1.37atp c+0.32datp c+0.18dctp c+0.18dgtp c+0.32dttp c+1.37h2o c→1.37adp c+1.37h c+1.37pi c+ppi c+0.01DNA LLA c (DNAS_LLA__cytop)
   0.32 datp c DATP C10H12N5O12P3 + 0.18 dctp c DCTP C9H12N3O13P3 + 0.18 dgtp c DGTP C10H12N5O13P3 + 0.32 dttp c DTTP C10H13N2O14P3 + 1.37 atp c ATP C10H12N5O13P3 + 1.37 h2o c H2O H2O → 1.37 pi c Phosphate + 1.37 adp c ADP C10H12N5O10P2 + 1.37 h c H+ + ppi c Diphosphate + 0.01 DNA LLA c DNA composition lactis specific  (cytosol)

169. cbp c+orn c⇌citr L c+h c+pi c (OCBT__cytop), EC 2.1.3.3
   orn c Ornithine + cbp c Carbamoyl phosphate ⇌ pi c Phosphate + h c H+ + citr L c L-Citrulline  (cytosol)
   Genes: NP_216733

170. cbp c+orn L c⇌citr L c+h c+pi c (OCBT_1__cytop), EC 2.1.3.3
   orn__L_c_L Ornithine C5H13N2O2 + cbp c Carbamoyl phosphate ⇌ pi c Phosphate + h c H+ + citr L c L-Citrulline  (cytosol)
   Genes: NP_216733

171. asp L c+atp c+citr L c→amp c+argsuc c+h c+ppi c (ARGSS__cytop), EC 6.3.4.5
   citr L c L-Citrulline + asp L c L-Aspartate + atp c ATP C10H12N5O13P3 → amp c AMP C10H12N5O7P + argsuc c N(omega)-(L-Arginino)succinate + h c H+ + ppi c Diphosphate  (cytosol)
   Genes: NP_216141

172. argsuc c⇌arg L c+fum c (ARGSL__cytop), EC 4.3.2.1
   argsuc c N(omega)-(L-Arginino)succinate ⇌ arg L c L-Arginine + fum c Fumarate  (cytosol)
   Genes: NP_217292

173. arg L c+h2o c→citr L c+h c+nh3 c (ARGDI_1__cytop)
   arg L c L-Arginine + h2o c H2O H2O → h c H+ + citr L c L-Citrulline + nh3 c Ammonia  (cytosol)
   Genes: NP_218119

174. co2 c+h2o c⇌h c+hco3 c (HCO3E__cytop), EC 4.2.1.1
   co2 c CO2 CO2 + h2o c H2O H2O ⇌ h c H+ + hco3 c Bicarbonate  (cytosol)

175. etoh c+nad c⇌acald c+h c+nadh c (ALCD2x__cytop), EC 1.1.1.71, 1.1.1.1
   etoh c Ethanol + nad c Nicotinamide adenine dinucleotide ⇌ acald c Acetaldehyde + h c H+ + nadh c Nicotinamide adenine dinucleotide - reduced  (cytosol)
   Genes: NP_217764 or NP_214773

176. 25drapp c+h c+h2o c→5apru c+nh4 c (DHPPDA2__cytop), EC 3.5.4.26
   h c H+ + 25drapp c 2,5-Diamino-6-(ribosylamino)-4-(3H)-pyrimidinone 5'-phosphate + h2o c H2O H2O → 5apru c 5-Amino-6-(5'-phosphoribosylamino)uracil + nh4 c Ammonium  (cytosol)
   Genes: YP_177990

177. 5apru c+h c+nadph c→5aprbu c+nadp c (APRAUR__cytop), EC 1.1.1.193
   h c H+ + nadph c Nicotinamide adenine dinucleotide phosphate - reduced + 5apru c 5-Amino-6-(5'-phosphoribosylamino)uracil → nadp c Nicotinamide adenine dinucleotide phosphate + 5aprbu c 5-Amino-6-(5'-phosphoribitylamino)uracil  (cytosol)
   Genes: YP_177990

178. 5aprbu c+h2o c→4r5au c+pi c (PMDPHT__cytop), EC 3.1.3.104
   5aprbu c 5-Amino-6-(5'-phosphoribitylamino)uracil + h2o c H2O H2O → pi c Phosphate + 4r5au c 4-(1-D-Ribitylamino)-5-aminouracil  (cytosol)

179. 4r5au c+db4p c→dmlz c+2.0h2o c+pi c (RBFSa__cytop), EC 2.5.1.78, 2.5.1.9
   db4p c 3,4-dihydroxy-2-butanone 4-phosphate + 4r5au c 4-(1-D-Ribitylamino)-5-aminouracil → pi c Phosphate + dmlz c 6,7-Dimethyl-8-(1-D-ribityl)lumazine + 2 h2o c H2O H2O  (cytosol)
   Genes: NP_217023

180. oxur c+pi c→cbp c+oxam c (OXAMTC__cytop), EC 2.1.3.5
   pi c Phosphate + oxur c Oxalureate → oxam c Oxamate + cbp c Carbamoyl phosphate  (cytosol)

181. asp L c+cbp c→cbasp c+h c+pi c (ASPCT__cytop), EC 2.1.3.2
   asp L c L-Aspartate + cbp c Carbamoyl phosphate → pi c Phosphate + h c H+ + cbasp c N-Carbamoyl-L-aspartate  (cytosol)
   Genes: NP_216477

182. h c+nadph c+3oxocdacp c→nadp c+3hocdacp c (HODR8__cytop)
   h c H+ + nadph c Nicotinamide adenine dinucleotide phosphate - reduced + 3oxocdacp c 3 Oxooctadecanoyl acp → nadp c Nicotinamide adenine dinucleotide phosphate + 3hocdacp c 3R 3 Hydroxyoctadecanoyl acyl carrier protein  (cytosol)
   Genes: NP_218265 or NP_216660 or NP_217226 or NP_215679 or NP_215599 or NP_216808 or NP_218440 or NP_215455

183. aspsa c+nadp c+pi c⇌4pasp c+h c+nadph c (ASAD__cytop), EC 1.2.1.11
   pi c Phosphate + nadp c Nicotinamide adenine dinucleotide phosphate + aspsa c L-Aspartate 4-semialdehyde ⇌ 4pasp c 4-Phospho-L-aspartate + h c H+ + nadph c Nicotinamide adenine dinucleotide phosphate - reduced  (cytosol)
   Genes: NP_217476

184. h c+nadh c+2ttdeacp c→nad c+tdeacp c (TDMAT6__cytop)
   h c H+ + nadh c Nicotinamide adenine dinucleotide - reduced + 2ttdeacp c Trans Tetradec 2 enoyl acyl carrier protein → nad c Nicotinamide adenine dinucleotide + tdeacp c Tetradecanoyl acyl carrier protein  (cytosol)
   Genes: YP_177674

185. dscl c+nad c→h c+nadh c+scl c (SHCHD2__cytop), EC 1.3.1.76
   nad c Nicotinamide adenine dinucleotide + dscl c Dihydrosirohydrochlorin → h c H+ + nadh c Nicotinamide adenine dinucleotide - reduced + scl c Sirohydrochlorin  (cytosol)
   Genes: NP_215580

186. h c+nadph c+3oxdeacp c→nadp c+3hdeacp c (HDER4__cytop)
   h c H+ + nadph c Nicotinamide adenine dinucleotide phosphate - reduced + 3oxdeacp c 3 Oxodecanoyl acyl carrier protein → nadp c Nicotinamide adenine dinucleotide phosphate + 3hdeacp c 3R 3 Hydroxydecanoyl acyl carrier protein  (cytosol)
   Genes: NP_218265 or NP_216660 or NP_217226 or NP_215679 or NP_215599 or NP_216808 or NP_218440 or NP_215455

187. 3odecACP c+h c+nadph c⇌3hdecACP c+nadp c (3OAR100__cytop), EC 1.1.1.100, 2.3.1.86, 2.3.1.85
   h c H+ + nadph c Nicotinamide adenine dinucleotide phosphate - reduced + 3odecACP c 3-Oxodecanoyl-[acyl-carrier protein] ⇌ nadp c Nicotinamide adenine dinucleotide phosphate + 3hdecACP c (R)-3-Hydroxydecanoyl-[acyl-carrier protein]  (cytosol)
   Genes: NP_218265 or YP_177938 or NP_216962 or NP_216660 or NP_217226 or NP_215662 or NP_216808 or NP_218440 or NP_215955 or NP_218041

188. 3ohexACP c+h c+nadph c⇌3hhexACP c+nadp c (3OAR60__cytop), EC 1.1.1.100, 2.3.1.86, 2.3.1.85
   3ohexACP c 3-Oxohexanoyl-[acyl-carrier protein] + h c H+ + nadph c Nicotinamide adenine dinucleotide phosphate - reduced ⇌ nadp c Nicotinamide adenine dinucleotide phosphate + 3hhexACP c (R)-3-Hydroxyhexanoyl-[acyl-carrier protein]  (cytosol)
   Genes: NP_218265 or YP_177938 or NP_216962 or NP_216660 or NP_217226 or NP_215662 or NP_216808 or NP_218440 or NP_215955 or NP_218041

189. h c+malacp c+octacp c→co2 c+3oxdeacp c+acp c (MCMAT4__cytop)
   h c H+ + octacp c Octanoyl acyl carrier protein + malacp_c_Malonyl acyl carrier protein → co2 c CO2 CO2 + 3oxdeacp c 3 Oxodecanoyl acyl carrier protein + acp c Acyl carrier Protein  (cytosol)
   Genes: NP_216382 or NP_216329

190. g3p c+h c+pyr c→co2 c+dxyl5p c (DXPS__cytop), EC 2.2.1.7
   h c H+ + g3p c Glyceraldehyde 3-phosphate + pyr c Pyruvate → co2 c CO2 CO2 + dxyl5p c 1-deoxy-D-xylulose 5-phosphate  (cytosol)
   Genes: NP_216874 or NP_217623

191. h c+nadph c+toctd2eACP c→nadp c+ocdcaACP c (EAR180y__cytop), EC 1.3.1.10
   h c H+ + nadph c Nicotinamide adenine dinucleotide phosphate - reduced + toctd2eACP c Trans-octadec-2-enoyl-[acyl-carrier protein] → nadp c Nicotinamide adenine dinucleotide phosphate + ocdcaACP c Octadecanoyl-ACP (n-C18:0ACP)  (cytosol)
   Genes: YP_177674

192. h c+nadh c+mqn7 c⇌nad c+mql7 c (NADH4__cytop)
   h c H+ + nadh c Nicotinamide adenine dinucleotide - reduced + mqn7_c_Menaquinone 7 C46H64O2 → nad c Nicotinamide adenine dinucleotide + mql7_c_Menaquinol 7 C46H66O2  (cytosol)
   Genes: NP_217190 Closed in the default model.

193. 3hocoa c+nad c→3oocoa c+h c+nadh c (HACD3i__cytop), EC 1.1.1.211, 1.1.1.35
   nad c Nicotinamide adenine dinucleotide + 3hocoa c (S)-3-Hydroxyoctanoyl-CoA → h c H+ + nadh c Nicotinamide adenine dinucleotide - reduced + 3oocoa c 3-Oxooctanoyl-CoA  (cytosol)
   Genes: YP_178004

194. 3oocoa c+h c+nadh c⇌3hocoa c+nad c (HACD3__cytop), EC 1.1.1.211, 1.1.1.35
   h c H+ + nadh c Nicotinamide adenine dinucleotide - reduced + 3oocoa c 3-Oxooctanoyl-CoA ⇌ nad c Nicotinamide adenine dinucleotide + 3hocoa c (S)-3-Hydroxyoctanoyl-CoA  (cytosol)
   Genes: YP_178004

195. 3hocoa c⇌h2o c+oc2coa c (ECOAH3__cytop), EC 4.2.1.17, 4.2.1.74
   3hocoa c (S)-3-Hydroxyoctanoyl-CoA ⇌ oc2coa c Trans-Oct-2-enoyl-CoA + h2o c H2O H2O  (cytosol)
   Genes: YP_178004

196. gcald c+h2o c+nad c→glyclt c+2.0h c+nadh c (GCALDD__cytop), EC 1.2.1.21
   gcald c Glycolaldehyde + nad c Nicotinamide adenine dinucleotide + h2o c H2O H2O → 2 h c H+ + nadh c Nicotinamide adenine dinucleotide - reduced + glyclt c Glycolate C2H3O3  (cytosol)
   Genes: NP_217224 or NP_217947 or YP_177979 or NP_217554 or NP_218275 or NP_217896 or NP_216897 or NP_216437

197. h c+nadph c+3oxddacp c→nadp c+3hddacp c (HDDR5__cytop)
   h c H+ + nadph c Nicotinamide adenine dinucleotide phosphate - reduced + 3oxddacp c 3 Oxododecanoyl acyl carrier protein → nadp c Nicotinamide adenine dinucleotide phosphate + 3hddacp c 3 Hydroxydodecanoyl acyl carrier protein  (cytosol)
   Genes: NP_218265 or NP_216660 or NP_217226 or NP_215679 or NP_215599 or NP_216808 or NP_218440 or NP_215455

198. 2dhp c+h c+nadph c→nadp c+pant R c (DPR_copy1__cytop), EC 1.1.1.169
   h c H+ + nadph c Nicotinamide adenine dinucleotide phosphate - reduced + 2dhp c 2-Dehydropantoate → nadp c Nicotinamide adenine dinucleotide phosphate + pant R c (R)-Pantoate  (cytosol)
   Genes: NP_216130

199. ala B c+atp c+pant R c→amp c+h c+pnto R c+ppi c (PANTS__cytop), EC 6.3.2.1
   ala B c Beta-Alanine + pant R c (R)-Pantoate + atp c ATP C10H12N5O13P3 → amp c AMP C10H12N5O7P + h c H+ + pnto R c (R)-Pantothenate + ppi c Diphosphate  (cytosol)
   Genes: YP_178027

200. 2.0h c+prpp c+quln c→co2 c+nicrnt c+ppi c (NNDPR__cytop), EC 2.4.2.19
   2 h c H+ + prpp c 5-Phospho-alpha-D-ribose 1-diphosphate + quln c Quinolinate → nicrnt c Nicotinate D-ribonucleotide + co2 c CO2 CO2 + ppi c Diphosphate  (cytosol)
   Genes: NP_218203

201. h c+nadh c+t3c5ddeceACP c→cddec5eACP c+nad c (EAR121x__cytop), EC 1.3.1.9
   h c H+ + nadh c Nicotinamide adenine dinucleotide - reduced + t3c5ddeceACP c Trans-3-cis-5-dodecenoyl-[acyl-carrier protein] → nad c Nicotinamide adenine dinucleotide + cddec5eACP c Cis-dodec-5-enoyl-[acyl-carrier protein] (n-C12:1)  (cytosol)
   Genes: YP_177674

202. cddec5eACP c+h c+malACP c→3ocmrs7eACP c+ACP c+co2 c (3OAS141__cytop), EC 2.3.1.41
   h c H+ + malACP c Malonyl-[acyl-carrier protein] + cddec5eACP c Cis-dodec-5-enoyl-[acyl-carrier protein] (n-C12:1) → co2 c CO2 CO2 + ACP c Acyl carrier protein + 3ocmrs7eACP c 3-oxo-cis-myristol-7-eoyl-[acyl-carrier protein]  (cytosol)
   Genes: NP_216382

203. 3ocmrs7eACP c+h c+nadph c→3hcmrs7eACP c+nadp c (3OAR141__cytop), EC 1.1.1.100
   h c H+ + nadph c Nicotinamide adenine dinucleotide phosphate - reduced + 3ocmrs7eACP c 3-oxo-cis-myristol-7-eoyl-[acyl-carrier protein] → 3hcmrs7eACP c (R)-3-hydroxy-cis-myristol-7-eoyl-[acyl-carrier protein] + nadp c Nicotinamide adenine dinucleotide phosphate  (cytosol)
   Genes: NP_218265 or YP_177938 or NP_216962 or NP_216660 or NP_217226 or NP_215662 or NP_216808 or NP_218440 or NP_215955 or NP_218041

204. h2o c+nad c→adprib c+h c+ncam c (NADN__cytop), EC 3.2.2.6, 3.2.2.5
   nad c Nicotinamide adenine dinucleotide + h2o c H2O H2O → ncam c Nicotinamide + h c H+ + adprib c ADPribose C15H21N5O14P2  (cytosol)

205. h c+nadh c+toct2eACP c→nad c+ocACP c (EAR80x__cytop)
   h c H+ + nadh c Nicotinamide adenine dinucleotide - reduced + toct2eACP c Trans-Oct-2-enoyl-[acyl-carrier protein] → ocACP c Octanoyl-ACP (n-C8:0ACP) + nad c Nicotinamide adenine dinucleotide  (cytosol)
   Genes: YP_177674

206. gly c+nad c+thf c→co2 c+mlthf c+nadh c+nh4 c (GLYCL__cytop), EC 1.8.1.4, 1.4.4.2, 2.1.2.10
   gly c Glycine + nad c Nicotinamide adenine dinucleotide + thf c 5,6,7,8-Tetrahydrofolate → nadh c Nicotinamide adenine dinucleotide - reduced + co2 c CO2 CO2 + mlthf c 5,10-Methylenetetrahydrofolate + nh4 c Ammonium  (cytosol)
   Genes: NP_215518 and NP_214563 and NP_216830 and YP_007411507 and NP_215383 and NP_217662 and NP_216337

207. 3mob c+h2o c+mlthf c→2dhp c+thf c (MOHMT__cytop), EC 2.1.2.11
   3mob c 3-Methyl-2-oxobutanoate + mlthf c 5,10-Methylenetetrahydrofolate + h2o c H2O H2O → thf c 5,6,7,8-Tetrahydrofolate + 2dhp c 2-Dehydropantoate  (cytosol)
   Genes: YP_009030041

208. atp c+for c+thf c→10fthf c+adp c+pi c (FTHFLi__cytop), EC 6.3.4.3
   for c Formate + thf c 5,6,7,8-Tetrahydrofolate + atp c ATP C10H12N5O13P3 → pi c Phosphate + adp c ADP C10H12N5O10P2 + 10fthf c 10-Formyltetrahydrofolate  (cytosol)

209. 10fthf c+mettrna c→fmettrna c+h c+thf c (FMETTRS__cytop), EC 2.1.2.9
   mettrna c L-Methionyl-tRNA (Met) + 10fthf c 10-Formyltetrahydrofolate → h c H+ + thf c 5,6,7,8-Tetrahydrofolate + fmettrna c N-Formylmethionyl-tRNA  (cytosol)
   Genes: NP_216094

210. but2eACP c+h c+nadph c→butACP c+nadp c (EAR40y__cytop), EC 2.3.1.86
   h c H+ + nadph c Nicotinamide adenine dinucleotide phosphate - reduced + but2eACP c But-2-enoyl-[acyl-carrier protein] → nadp c Nicotinamide adenine dinucleotide phosphate + butACP c Butyryl-ACP (n-C4:0ACP)  (cytosol)
   Genes: YP_177674

211. butACP c+h c+malACP c→3ohexACP c+ACP c+co2 c (3OAS60__cytop), EC 2.3.1.86
   h c H+ + malACP c Malonyl-[acyl-carrier protein] + butACP c Butyryl-ACP (n-C4:0ACP) → 3ohexACP c 3-Oxohexanoyl-[acyl-carrier protein] + co2 c CO2 CO2 + ACP c Acyl carrier protein  (cytosol)
   Genes: NP_216382 or NP_216329

212. atp c+glu L c+thf c⇌adp c+h c+pi c+thfglu c (THFGLUS__cytop), EC 6.3.2.17
   glu L c L-Glutamate + thf c 5,6,7,8-Tetrahydrofolate + atp c ATP C10H12N5O13P3 ⇌ pi c Phosphate + adp c ADP C10H12N5O10P2 + h c H+ + thfglu c Tetrahydrofolyl Glu 2 C24H27N8O9  (cytosol)
   Genes: YP_177689

213. 25dkglcn c+h c+nadph c→2dhguln c+nadp c (DKGLCNR1__cytop)
   25dkglcn c 2,5-diketo-D-gluconate + h c H+ + nadph c Nicotinamide adenine dinucleotide phosphate - reduced → nadp c Nicotinamide adenine dinucleotide phosphate + 2dhguln c 2-Dehydro-L-gulonate  (cytosol)
   Genes: YP_177873

214. 2dhguln c+h c+nadh c→idon L c+nad c (2DGULRx__cytop)
   h c H+ + nadh c Nicotinamide adenine dinucleotide - reduced + 2dhguln c 2-Dehydro-L-gulonate → nad c Nicotinamide adenine dinucleotide + idon L c L-Idonate  (cytosol)
   Genes: NP_216922

215. 2.0h2o c+nad c+pprdn c→h c+nadh c+5aptn c (PPRDNDH__cytop)
   nad c Nicotinamide adenine dinucleotide + pprdn c Piperideine + 2 h2o c H2O H2O → h c H+ + nadh c Nicotinamide adenine dinucleotide - reduced + 5aptn c 5-Aminopentanoate  (cytosol)
   Genes: NP_217788

216. cph4 c+h c→cdg c+nh4 c (CDGS__cytop), EC 4.3.99.3
   h c H+ + cph4 c 6-carboxy-5,6,7,8-tetrahydropterin → cdg c 7-deaza-7-carboxyguanine + nh4 c Ammonium  (cytosol)

217. atp c+glu L c+nh4 c→adp c+gln L c+h c+pi c (GLNS__cytop), EC 6.3.1.2
   glu L c L-Glutamate + atp c ATP C10H12N5O13P3 + nh4 c Ammonium → pi c Phosphate + adp c ADP C10H12N5O10P2 + h c H+ + gln L c L-Glutamine  (cytosol)
   Genes: NP_217412 or NP_216721 or NP_217718

218. gln L c+h2o c→glu L c+nh4 c (GLUN__cytop), EC 1.4.1.13, 1.4.7.1, 6.3.5.2, 6.3.5.5, 6.3.5.4, 3.5.1.38, 3.5.1.2, 4.3.3.6, 6.3.4.2
   h2o c H2O H2O + gln L c L-Glutamine → glu L c L-Glutamate + nh4 c Ammonium  (cytosol)
   Genes: NP_215427

219. akg c+ala L c⇌glu L c+pyr c (ALATA_L__cytop), EC 2.6.1.2
   akg c 2-Oxoglutarate + ala L c L-Alanine ⇌ glu L c L-Glutamate + pyr c Pyruvate  (cytosol)
   Genes: NP_215795 or NP_216159 or NP_218354

220. akg c+sl26da c⇌glu L c+sl2a6o c (SDPTA__cytop), EC 2.6.1.17
   akg c 2-Oxoglutarate + sl26da c N-Succinyl-LL-2,6-diaminoheptanedioate ⇌ glu L c L-Glutamate + sl2a6o c N-Succinyl-2-L-amino-6-oxoheptanedioate  (cytosol)
   Genes: NP_216600 or NP_218088

221. glu L c+4met2obut c⇌akg c+h c+met L c (ARAT__cytop), EC 2.6.1.57, 2.6.1.5
   4met2obut c 4-Methylthio-2-oxobutanoate + glu L c L-Glutamate ⇌ akg c 2-Oxoglutarate + h c H+ + met L c L-Methionine  (cytosol)
   Genes: NP_215795 or NP_216159 or NP_217059

222. 4abut c+akg c→glu L c+sucsal c (ABTA__cytop), EC 2.6.1.19
   4abut c 4-Aminobutanoate + akg c 2-Oxoglutarate → sucsal c Succinic semialdehyde + glu L c L-Glutamate  (cytosol)
   Genes: NP_216600 or NP_216446 or NP_218088 or NP_217917 or NP_217894

223. atp c+glu L c+ptrc c→adp c+ggptrc c+h c+pi c (GGPTRCS__cytop), EC 6.3.1.11
   glu L c L-Glutamate + ptrc c Putrescine + atp c ATP C10H12N5O13P3 → pi c Phosphate + adp c ADP C10H12N5O10P2 + h c H+ + ggptrc c Gamma-glutamyl-putrescine  (cytosol)
   Genes: NP_217718

224. atp c+gly c+pram c⇌adp c+gar c+h c+pi c (PRAGSr__cytop), EC 6.3.4.13
   gly c Glycine + pram c 5-Phospho-beta-D-ribosylamine + atp c ATP C10H12N5O13P3 ⇌ pi c Phosphate + adp c ADP C10H12N5O10P2 + h c H+ + gar c N1-(5-Phospho-D-ribosyl)glycinamide  (cytosol)
   Genes: NP_214536

225. atp c+for c+gar c→adp c+fgam c+h c+pi c (GART__cytop)
   for c Formate + gar c N1-(5-Phospho-D-ribosyl)glycinamide + atp c ATP C10H12N5O13P3 → pi c Phosphate + adp c ADP C10H12N5O10P2 + h c H+ + fgam c N2-Formyl-N1-(5-phospho-D-ribosyl)glycinamide  (cytosol)
   Genes: YP_178016

226. h c+hdeACP c+malACP c→3ocvac11eACP c+ACP c+co2 c (3OAS181__cytop), EC 2.3.1.179
   hdeACP c Cis-hexadec-9-enoyl-[acyl-carrier protein] (n-C16:1) + h c H+ + malACP c Malonyl-[acyl-carrier protein] → co2 c CO2 CO2 + ACP c Acyl carrier protein + 3ocvac11eACP c 3-oxo-cis-vacc-11-enoyl-[acyl-carrier protein]  (cytosol)
   Genes: NP_216382 or NP_216329

227. 3ocvac11eACP c+h c+nadph c→3hcvac11eACP c+nadp c (3OAR181__cytop), EC 1.1.1.100
   h c H+ + nadph c Nicotinamide adenine dinucleotide phosphate - reduced + 3ocvac11eACP c 3-oxo-cis-vacc-11-enoyl-[acyl-carrier protein] → 3hcvac11eACP c (R)-3-hydroxy-cis-vacc-11-enoyl-[acyl-carrier protein] + nadp c Nicotinamide adenine dinucleotide phosphate  (cytosol)
   Genes: NP_218265 or YP_177938 or NP_216962 or NP_216660 or NP_217226 or NP_215662 or NP_216808 or NP_218440 or NP_215955 or NP_218041

228. 2.0atp c+h c→ap4a c+ppi c (AP4AS__cytop)
   h c H+ + 2 atp c ATP C10H12N5O13P3 → ppi c Diphosphate + ap4a c P1,P4-Bis(5'-adenosyl) tetraphosphate  (cytosol)
   Genes: NP_214526

229. csn c+h c+h2o c→nh4 c+ura c (CSND__cytop), EC 3.5.4.1
   h c H+ + csn c Cytosine + h2o c H2O H2O → ura c Uracil + nh4 c Ammonium  (cytosol)
   Genes: NP_217308

230. h c+nh3 c⇌nh4 c (NH3c__cytop)
   h c H+ + nh3 c Ammonia ⇌ nh4 c Ammonium  (cytosol)

231. atp c+nh4 c+utp c→adp c+ctp c+2.0h c+pi c (CTPS1__cytop), EC 6.3.4.2
   utp c UTP C9H11N2O15P3 + atp c ATP C10H12N5O13P3 + nh4 c Ammonium → pi c Phosphate + adp c ADP C10H12N5O10P2 + 2 h c H+ + ctp c CTP C9H12N3O14P3  (cytosol)
   Genes: NP_214698

232. atp c+cdp c⇌adp c+ctp c (NDPK3__cytop), EC 2.7.4.6
   cdp c CDP C9H12N3O11P2 + atp c ATP C10H12N5O13P3 ⇌ adp c ADP C10H12N5O10P2 + ctp c CTP C9H12N3O14P3  (cytosol)
   Genes: NP_215477 or NP_216237

233. 0.66atp c+0.2ctp c+0.32gtp c+0.4h2o c+0.22utp c→0.4adp c+0.4h c+0.4pi c+ppi c+0.01RNA LLA c (RNAS_LLA__cytop)
   0.22 utp c UTP C9H11N2O15P3 + 0.2 ctp c CTP C9H12N3O14P3 + 0.66 atp c ATP C10H12N5O13P3 + 0.4 h2o c H2O H2O + 0.32 gtp c GTP C10H12N5O14P3 → 0.4 pi c Phosphate + 0.4 adp c ADP C10H12N5O10P2 + 0.4 h c H+ + 0.01 RNA LLA c RNA biosynthesis lactis + ppi c Diphosphate  (cytosol)

234. egmeACP c+h c+nadph c→gmeACP c+nadp c (EGMEACPR__cytop), EC 1.3.1.10
   h c H+ + nadph c Nicotinamide adenine dinucleotide phosphate - reduced + egmeACP c Enoylglutaryl-[acyl-carrier protein] methyl ester → nadp c Nicotinamide adenine dinucleotide phosphate + gmeACP c Glutaryl-[acyl-carrier protein] methyl ester  (cytosol)
   Genes: YP_177674

235. gmeACP c+h c+malACP c→ACP c+co2 c+opmeACP c (OPMEACPS__cytop)
   h c H+ + malACP c Malonyl-[acyl-carrier protein] + gmeACP c Glutaryl-[acyl-carrier protein] methyl ester → co2 c CO2 CO2 + ACP c Acyl carrier protein + opmeACP c 3-Oxo-pimeloyl-[acyl-carrier protein] methyl ester  (cytosol)
   Genes: NP_216382

236. h c+malACP c+malcoame c→co2 c+coa c+ogmeACP c (OGMEACPS__cytop)
   h c H+ + malACP c Malonyl-[acyl-carrier protein] + malcoame c Malonyl-CoA methyl ester → co2 c CO2 CO2 + ogmeACP c 3-Oxo-glutaryl-[acyl-carrier protein] methyl ester + coa c Coenzyme A  (cytosol)
   Genes: NP_214926

237. atp c+coa c+crn c→adp c+crncoa c+pi c (CRNCAL2__cytop)
   crn c L-Carnitine + atp c ATP C10H12N5O13P3 + coa c Coenzyme A → pi c Phosphate + adp c ADP C10H12N5O10P2 + crncoa c L-Carnitinyl-CoA  (cytosol)
   Genes: NP_214546 or NP_215958 or NP_216312 or NP_216373 or NP_216580 or NP_216662 or NP_218150

238. crncoa c⇌ctbtcoa c+h2o c (CRNCDH__cytop), EC 4.2.1.149
   crncoa c L-Carnitinyl-CoA ⇌ ctbtcoa c Crotonobetainyl-CoA + h2o c H2O H2O  (cytosol)
   Genes: NP_214607 or NP_217983 or NP_218010

239. crncoa c⇌crnDcoa c (CRNCAR__cytop)
   crncoa c L-Carnitinyl-CoA ⇌ crnDcoa c D-carnitinyl-CoA  (cytosol)
   Genes: NP_214607 or NP_217983 or NP_218010

240. pi c+pyrin c⇌r1p c+pyrimid c (PYNP4__cytop)
   pi c Phosphate + pyrin c Pyrimidine nucleoside ⇌ r1p c Alpha-D-Ribose 1-phosphate + pyrimid c Pyrimidine  (cytosol)
   Genes: NP_217195

241. csn c+r1p c→cytd c+pi c (PYNP1_copy1__cytop), EC 2.4.2.2
   csn c Cytosine + r1p c Alpha-D-Ribose 1-phosphate → pi c Phosphate + cytd c Cytidine  (cytosol)
   Genes: NP_217195

242. cytd c+h2o c→csn c+rib D c (CYTDH__cytop), EC 3.2.2.3, 3.2.2.8
   cytd c Cytidine + h2o c H2O H2O → rib D c D-Ribose + csn c Cytosine  (cytosol)
   Genes: NP_216438

243. csn c+r1p c⇌cytd c+pi c (PYNP1_copy2__cytop), EC 2.4.2.2
   csn c Cytosine + r1p c Alpha-D-Ribose 1-phosphate ⇌ pi c Phosphate + cytd c Cytidine  (cytosol)
   Genes: NP_217195

244. pi c+ppcoa c→coa c+ppap c (PTA2__cytop), EC 2.3.1.8, 2.3.1.222
   pi c Phosphate + ppcoa c Propanoyl-CoA → ppap c Propanoyl phosphate + coa c Coenzyme A  (cytosol)
   Genes: NP_217608

245. accoa c+occoa c⇌3odcoa c+coa c (ACACT4r__cytop), EC 2.3.1.9, 2.3.1.16
   accoa c Acetyl-CoA + occoa c Octanoyl-CoA (n-C8:0CoA) ⇌ 3odcoa c 3-Oxodecanoyl-CoA + coa c Coenzyme A  (cytosol)
   Genes: NP_215200 or NP_216736 or NP_218141 or YP_177985 or NP_214930 or NP_215087

246. 3odcoa c+h c+nadh c⇌3hdcoa c+nad c (HACD4__cytop), EC 1.1.1.211, 1.1.1.35
   h c H+ + nadh c Nicotinamide adenine dinucleotide - reduced + 3odcoa c 3-Oxodecanoyl-CoA ⇌ nad c Nicotinamide adenine dinucleotide + 3hdcoa c (S)-3-Hydroxydecanoyl-CoA  (cytosol)
   Genes: YP_178004

247. 3hdcoa c⇌dc2coa c+h2o c (ECOAH4__cytop), EC 4.2.1.17, 4.2.1.74
   3hdcoa c (S)-3-Hydroxydecanoyl-CoA ⇌ dc2coa c Trans-Dec-2-enoyl-CoA + h2o c H2O H2O  (cytosol)
   Genes: YP_178004

248. 3hdcoa c+nad c→3odcoa c+h c+nadh c (HACD4i__cytop), EC 1.1.1.211, 1.1.1.35
   nad c Nicotinamide adenine dinucleotide + 3hdcoa c (S)-3-Hydroxydecanoyl-CoA → h c H+ + nadh c Nicotinamide adenine dinucleotide - reduced + 3odcoa c 3-Oxodecanoyl-CoA  (cytosol)
   Genes: YP_178004

249. btnso c+h c+nadh c→btn c+h2o c+nad c (BSORx__cytop)
   h c H+ + nadh c Nicotinamide adenine dinucleotide - reduced + btnso c D-biotin d-sulfoxide → btn c Biotin + nad c Nicotinamide adenine dinucleotide + h2o c H2O H2O  (cytosol)
   Genes: NP_215774

250. 2.0nad c+guln L c→fruur c+2.0nadh c (GULNLR__cytop), EC 1.1.1.380
   guln L c L-gulonate + 2 nad c Nicotinamide adenine dinucleotide → 2 nadh c Nicotinamide adenine dinucleotide - reduced + fruur c D-Fructuronate  (cytosol)

251. 2mecdp c+nadh c→h2mb4p c+h2o c+nad c (MECDPDH2__cytop)
   nadh c Nicotinamide adenine dinucleotide - reduced + 2mecdp c 2-C-methyl-D-erythritol 2,4-cyclodiphosphate → nad c Nicotinamide adenine dinucleotide + h2mb4p c 1-hydroxy-2-methyl-2-(E)-butenyl 4-diphosphate + h2o c H2O H2O  (cytosol)
   Genes: NP_217317

252. h c+h2mb4p c+nadh c→dmpp c+h2o c+nad c (DMPPS__cytop), EC 1.17.1.2
   h c H+ + nadh c Nicotinamide adenine dinucleotide - reduced + h2mb4p c 1-hydroxy-2-methyl-2-(E)-butenyl 4-diphosphate → nad c Nicotinamide adenine dinucleotide + dmpp c Dimethylallyl diphosphate + h2o c H2O H2O  (cytosol)
   Genes: NP_217373 or YP_177773

253. nad c+nadph c→nadh c+nadp c (NADTRHD__cytop), EC 1.6.1.1, 1.6.1.2, 1.6.1.3
   nadph c Nicotinamide adenine dinucleotide phosphate - reduced + nad c Nicotinamide adenine dinucleotide → nadh c Nicotinamide adenine dinucleotide - reduced + nadp c Nicotinamide adenine dinucleotide phosphate  (cytosol)
   Genes: NP_214563

254. h c+nadh c+t3c11vaceACP c→nad c+octeACP c (EAR181x__cytop), EC 1.3.1.9
   h c H+ + nadh c Nicotinamide adenine dinucleotide - reduced + t3c11vaceACP c Trans-3-cis-11-vacceoyl-[acyl-carrier protein] → octeACP c Cis-octadec-11-enoyl-[acyl-carrier protein] (n-C18:1) + nad c Nicotinamide adenine dinucleotide  (cytosol)
   Genes: YP_177674

255. 2ommbl c+2.0atp c+3.0h2o c+nad c→2omhmbl c+2.0adp c+3.0h c+nadh c+2.0pi c (OMMBLHX3__cytop)
   2ommbl c 2-Octaprenyl-3-methyl-6-methoxy- 1,4-benzoquinol + nad c Nicotinamide adenine dinucleotide + 2 atp c ATP C10H12N5O13P3 + 3 h2o c H2O H2O → 2 pi c Phosphate + 2 adp c ADP C10H12N5O10P2 + 3 h c H+ + nadh c Nicotinamide adenine dinucleotide - reduced + 2omhmbl c 2-Octaprenyl-3-methyl-5-hydroxy-6-methoxy-1,4-benzoquinol  (cytosol)

256. adp c+h c+thmpp c→athtp c+pi c (ThDPAT__cytop)
   adp c ADP C10H12N5O10P2 + h c H+ + thmpp c Thiamine diphosphate → pi c Phosphate + athtp c Adenosine thiamine triphosphate  (cytosol)

257. atp c+coa c+succ c⇌adp c+pi c+succoa c (SUCOAS__cytop), EC 6.2.1.5
   succ c Succinate + atp c ATP C10H12N5O13P3 + coa c Coenzyme A ⇌ pi c Phosphate + adp c ADP C10H12N5O10P2 + succoa c Succinyl-CoA  (cytosol)
   Genes: NP_214518 and NP_218417

258. malt c+pi c→glc D c+g1p B c (MPL__cytop), EC 2.4.1.8
   pi c Phosphate + malt c Maltose C12H22O11 → g1p B c Beta D Glucose 1 phosphate C6H11O9P + glc D c D-Glucose  (cytosol)
   Genes: NP_217685

259. h c+o2 c+pi c+pyr c→actp c+co2 c+h2o2 c (PYROX_1__cytop)
   pi c Phosphate + h c H+ + pyr c Pyruvate + o2 c O2 O2 → h2o2 c Hydrogen peroxide + co2 c CO2 CO2 + actp c Acetyl phosphate  (cytosol)
   Genes: NP_217017 or YP_177814

260. 2.0h2o2 c→2.0h2o c+o2 c (CAT__cytop), EC 1.11.1.6, 1.11.1.21
   2 h2o2 c Hydrogen peroxide → 2 h2o c H2O H2O + o2 c O2 O2  (cytosol)
   Genes: NP_216470

261. mal L c+o2 c⇌h2o2 c+oaa c (MOX__cytop), EC 1.1.5.4
   mal L c L-Malate + o2 c O2 O2 ⇌ h2o2 c Hydrogen peroxide + oaa c Oxaloacetate  (cytosol)

262. o2 c+pdx5p c⇌h2o2 c+pydx5p c (PDX5POi__cytop), EC 1.4.3.5
   pdx5p c Pyridoxine 5'-phosphate + o2 c O2 O2 ⇌ h2o2 c Hydrogen peroxide + pydx5p c Pyridoxal 5'-phosphate  (cytosol)
   Genes: YP_177957

263. ala D c+pydx5p c→pyam5p c+pyr c (ALATA_D2__cytop)
   pydx5p c Pyridoxal 5'-phosphate + ala D c D-Alanine → pyam5p c Pyridoxamine 5'-phosphate + pyr c Pyruvate  (cytosol)
   Genes: NP_218285 or NP_216057